Generated by homology with MetaCyc database (JunGeng/Microbiota-D3): UMP biosynthesis III
Organism: Streptococcus constellatus subsp. constellatus
6 reactions and 8 genes.

- (S)-dihydroorotate + H2O ⇌ N-carbamoyl-L-aspartate + H+ in the system. dihydroorotase;dihydrooratase (EC 3.5.2.3), encoded by I6J13_RS01710. Rhea 24299; KEGG R01993.
- carbamoyl phosphate + L-aspartate ⇌ N-carbamoyl-L-aspartate + H+ + phosphate in the system. aspartate carbamoyltransferase;aspartate transcarbamylase (EC 2.1.3.2), encoded by I6J13_RS02445. Rhea 20016; KEGG R01397.
- 2 ATP + L-glutamine + hydrogencarbonate + H2O → 2 ADP + carbamoyl phosphate + L-glutamate + 2 H+ + phosphate in the system. carbamoyl phosphate synthase;carbamoyl-phosphate synthetase;carbamoyl phosphate synthetase;glutamine-dependent carbamoyl-phosphate synthase;carbamoyl-phosphate synthase (glutamine-hydrolysing) (EC 6.3.5.5), encoded by I6J13_RS02440 or carB. Rhea 18634; KEGG R00575.
- orotidine 5'-phosphate + H+ → CO2 + UMP in the system. orotidine-5'-phosphate decarboxylase;orotidine 5'-phosphate decarboxylase (EC 4.1.1.23), encoded by pyrF. Rhea 11597; KEGG R00965.
- (S)-dihydroorotate + NAD+ → NADH + orotate + H+ in the system. dihydroorotate dehydrogenase (EC 1.3.1.14), encoded by I6J13_RS01525 or I6J13_RS01520. Rhea 13513; KEGG R01869.
- orotidine 5'-phosphate + diphosphate ⇌ orotate + 5-phospho-alpha-D-ribose 1-diphosphate in the system. orotate phosphoribosyltransferase (EC 2.4.2.10), encoded by pyrE. Rhea 10383; KEGG R01870.